Galactose metabolism in Alistipes sp. Zagget8 (metagenomic species pangenome msp_1241)
Subsystem of Gut microbiome atlas model msp_1241, a genome-scale metabolic model of Alistipes sp. Zagget8 (metagenomic species pangenome msp_1241). It holds 18 reactions.
The model file names no subsystems; reactions are grouped by the subsystem or pathway that their identifiers have in BiGG, VMH, KEGG or MetaCyc, so a group may be only a fragment of its pathway.

1. UDPglucose 4-epimerase (rxn00214), EC 5.1.3.2
   UDP-glucose ⇌ UDP-galactose  (cytosol)

2. Galactosylglycerol galactohydrolase (rxn00819), EC 3.2.1.22
   H2O + Galactosylglycerol → Glycerol + Galactose  (cytosol)

3. ATP:D-galactose 1-phosphotransferase (rxn00808), EC 2.7.1.6
   ATP + Galactose → ADP + D-Galactose 1-phosphate  (cytosol)

4. 1-alpha-D-Galactosyl-myo-inositol galactohydrolase (rxn00890), EC 3.2.1.22
   H2O + Galactinol → Galactose + L-Inositol  (cytosol)

5. Epimelibiose galactohydrolase (rxn00977), EC 3.2.1.22
   H2O + Epimelibiose → Galactose + D-Mannose  (cytosol)

6. Melibiitol galactohydrolase (rxn02093), EC 3.2.1.22
   H2O + Melibiitol → Galactose + Sorbitol  (cytosol)

7. ATP:D-tagatose-6-phosphate 1-phosphotransferase (rxn02314), EC 2.7.1.11, 2.7.1.144, 2.7.1.145, 2.7.1.56
   ATP + D-Tagatose 6-phosphate → ADP + D-Tagatose 1,6-biphosphate  (cytosol)

8. D-Tagatose 1,6-bisphosphate triosephosphate lyase (rxn00787), EC 4.1.2.40
   D-Tagatose 1,6-biphosphate ⇌ Glycerone-phosphate + Glyceraldehyde3-phosphate  (cytosol)

9. ITP:D-Tagatose 6-phosphate 1-phosphotransferase (rxn02317), EC 2.7.1.11
   ITP + D-Tagatose 6-phosphate ⇌ IDP + D-Tagatose 1,6-biphosphate  (cytosol)

10. CTP:D-Tagatose 6-phosphate 1-phosphotransferase (rxn02315), EC 2.7.1.11
   CTP + D-Tagatose 6-phosphate → CDP + D-Tagatose 1,6-biphosphate  (cytosol)

11. UTP:D-Tagatose 6-phosphate 1-phosphotransferase (rxn02316), EC 2.7.1.11
   UTP + D-Tagatose 6-phosphate → UDP + D-Tagatose 1,6-biphosphate  (cytosol)

12. a-galactosidase (stachyose) (rxn02596), EC 3.2.1.22
   H2O + Stachyose → Galactose + Melitose  (cytosol)

13. Raffinose galactohydrolase (rxn00818), EC 3.2.1.22
   H2O + Melitose → Sucrose + Galactose  (cytosol)

14. alpha-D-Glucoside glucohydrolase (rxn00575), EC 3.2.1.20, 3.2.1.26, 3.2.1.48
   H2O + Sucrose → D-Glucose + D-Fructose  (cytosol)

15. Raffinose fructohydrolase (rxn01737), EC 3.2.1.26
   H2O + Melitose → D-Fructose + Melibiose  (cytosol)

16. alpha-D-Glucoside glucohydrolase (rxn00817), EC 3.2.1.20, 3.2.1.22
   H2O + Melibiose → D-Glucose + Galactose  (cytosol)

17. Stachyose fructohydrolase (rxn02597), EC 3.2.1.26
   H2O + Stachyose → D-Fructose + Manninotriose  (cytosol)

18. rxn03838, EC 3.2.1.22
   H2O + Manninotriose → Galactose + Melibiose  (cytosol)